Lipopolysaccharide Biosynthesis / Recycling in Escherichia coli str. K-12 substr. MG1655
Subsystem of edd-s34l368t13-arcA-1L (JBEI/edd), a genome-scale metabolic model of Escherichia coli str. K-12 substr. MG1655. It holds 71 reactions and 56 genes.

- Undecaprenyl-diphospho N-acetylglucosamine-N-acetylmannosaminuronate-N-acetamido-4,6-dideoxy-D-galactose [cytoplasm] => Undecaprenyl-diphospho N-acetylglucosamine-N-acetylmannosaminuronate-N-acetamido-4,6-dideoxy-D-galactose [periplasm]. enterobacterial common antigen transferase (flippase, cytoplasm to periplasm), encoded by wzxE.
- 2 Undecaprenyl-diphospho N-acetylglucosamine-N-acetylmannosaminuronate-N-acetamido-4,6-dideoxy-D-galactose => (enterobacterial common antigen)x2 undecaprenyl-diphosphate + H+ + Undecaprenyl diphosphate in the periplasm. enterobacterial common antigen polymerase (periplasm), encoded by wzyE and wzzE.
- (enterobacterial common antigen)x2 undecaprenyl-diphosphate + Undecaprenyl-diphospho N-acetylglucosamine-N-acetylmannosaminuronate-N-acetamido-4,6-dideoxy-D-galactose => (enterobacterial common antigen)x3 undecaprenyl-diphosphate + H+ + Undecaprenyl diphosphate in the periplasm. enterobacterial common antigen polymerase (periplasm), encoded by wzyE and wzzE.
- (enterobacterial common antigen)x3 undecaprenyl-diphosphate + Undecaprenyl-diphospho N-acetylglucosamine-N-acetylmannosaminuronate-N-acetamido-4,6-dideoxy-D-galactose => (enterobacterial common antigen)x4 undecaprenyl-diphosphate + H+ + Undecaprenyl diphosphate in the periplasm. enterobacterial common antigen polymerase (periplasm), encoded by wzyE and wzzE.
- core oligosaccharide lipid A + (enterobacterial common antigen)x4 undecaprenyl-diphosphate => (enterobacterial common antigen)x4 core oligosaccharide lipid A + H+ + Undecaprenyl diphosphate in the periplasm. enterobacterial common antigen (x4) O-antigen ligase (periplasm), encoded by waaL.
- ATP [cytoplasm] + H2O [cytoplasm] + (enterobacterial common antigen)x4 core oligosaccharide lipid A [periplasm] => ADP [cytoplasm] + H+ [cytoplasm] + Phosphate [cytoplasm] + (enterobacterial common antigen)x4 core oligosaccharide lipid A [extracellular]. enterobacterial common antigen (x4) core oligosaccharide lipid A transport via ABC system (periplasm to extracellular), encoded by lptA and lptB and lptC and lptF and lptG.
- core oligosaccharide lipid A + Undecaprenyl diphosphate => core oligosaccharide lipid A diphosphate + Undecaprenyl phosphate in the periplasm. Lipid A core kinase (periplasm), encoded by lpxT.
- ATP [cytoplasm] + H2O [cytoplasm] + core oligosaccharide lipid A diphosphate [periplasm] => ADP [cytoplasm] + H+ [cytoplasm] + Phosphate [cytoplasm] + core oligosaccharide lipid A diphosphate [extracellular]. core oligosaccharide lipid A diphosphate transport via ABC system (periplasm to extracellular), encoded by lptA and lptB and lptC and lptF and lptG.
- Undecaprenyl phosphate [periplasm] => Undecaprenyl phosphate [cytoplasm]. undecaprenyl phosphate transport (cytoplasm to periplasm), no gene assigned.
- Undecaprenyl phosphate + uridine 5''-diphospho-{beta}-4-deoxy-4-formamido-L-arabinose => undecaprenyl phosphate-4-amino-4-formyl-L-arabinose + UDP in the cytoplasm. undecaprenyl phosphate-L-Ara4FN transferase, encoded by arnC.
- H2O + undecaprenyl phosphate-4-amino-4-formyl-L-arabinose => Formate + undecaprenyl phosphate-4-amino-4-deoxy-L-arabinose in the cytoplasm. undecaprenyl phosphate-L-Ara4FN formylase, encoded by arnD.
- undecaprenyl phosphate-4-amino-4-deoxy-L-arabinose [cytoplasm] => undecaprenyl phosphate-4-amino-4-deoxy-L-arabinose [periplasm]. transport (cytoplasm to periplasm), encoded by arnE and arnF.
- core oligosaccharide lipid A + undecaprenyl phosphate-4-amino-4-deoxy-L-arabinose => 4-Amino-4-deoxy-L-arabinose modified core oligosaccharide lipid A + Undecaprenyl phosphate in the periplasm. 4-amino-4-deoxy-L-arabinotransferase (LPS lipid A modification, periplasmic face of membrane)), encoded by arnT.
- ATP [cytoplasm] + H2O [cytoplasm] + 4-Amino-4-deoxy-L-arabinose modified core oligosaccharide lipid A [periplasm] => ADP [cytoplasm] + H+ [cytoplasm] + Phosphate [cytoplasm] + 4-Amino-4-deoxy-L-arabinose modified core oligosaccharide lipid A [extracellular]. arabinose modified core oligosaccharide lipid A transport via ABC system (periplasm to extracellular), encoded by lptA and lptB and lptC and lptF and lptG.
- ATP [cytoplasm] + H2O [cytoplasm] + KDO(2)-lipid IV(A) [periplasm] => ADP [cytoplasm] + H+ [cytoplasm] + Phosphate [cytoplasm] + KDO(2)-lipid IV(A) [extracellular]. KDO(2)-lipid IV A transport via ABC system (periplasm to extracellular), encoded by lptA and lptB and lptC and lptF and lptG.
- D-Arabinose 5-phosphate + H2O + Phosphoenolpyruvate => 3-Deoxy-D-manno-octulosonate 8-phosphate + Phosphate in the cytoplasm. 3-deoxy -D-manno-octulosonic -acid 8-phosphate synthase (EC 4.1.2.16), encoded by kdsA.
- H2O + 3-Deoxy-D-manno-octulosonate 8-phosphate => 3-Deoxy-D-manno-2-octulosonate + Phosphate in the cytoplasm. 3-deoxy-manno-octulosonate-8-phosphatase (EC 3.1.3.45), encoded by kdsC.
- CTP + 3-Deoxy-D-manno-2-octulosonate => CMP-3-deoxy-D-manno-octulosonate + Diphosphate in the cytoplasm. 3-deoxy-manno-octulosonate cytidylyltransferase (EC 2.7.7.38), encoded by kdsB.
- CMP-3-deoxy-D-manno-octulosonate + 2,3,2'3'-Tetrakis(beta-hydroxymyristoyl)-D-glucosaminyl-1,6-beta-D-glucosamine 1,4'-bisphosphate => CMP + H+ + KDO-lipid IV(A) in the cytoplasm. 3-deoxy-D-manno-octulosonic acid transferase (EC 2.4.99.12), encoded by waaA.
- CMP-3-deoxy-D-manno-octulosonate + KDO-lipid IV(A) => CMP + H+ + KDO(2)-lipid IV(A) in the cytoplasm. 3-deoxy-D-manno-octulosonic acid transferase (EC 2.4.99.13), encoded by waaA.
- Dodecanoyl-ACP (n-C12:0ACP) + KDO(2)-lipid IV(A) => acyl carrier protein + KDO(2)-lipid IV(A) with laurate in the cytoplasm. Endotoxin Synthesis (lauroyl transferase) (EC 2.3.1.241), encoded by lpxL.
- (R)-3-Hydroxytetradecanoyl-[acyl-carrier protein] + UDP-N-acetyl-D-glucosamine <=> acyl carrier protein + UDP-3-O-(3-hydroxytetradecanoyl)-N-acetylglucosamine in the cytoplasm. UDP-N-acetylglucosamine acyltransferase (EC 2.3.1.129), encoded by acpP and lpxA.
- H2O + UDP-3-O-(3-hydroxytetradecanoyl)-N-acetylglucosamine => Acetate + UDP-3-O-(3-hydroxytetradecanoyl)-D-glucosamine in the cytoplasm. UDP-3-O-acetylglucosamine deacetylase (EC 3.5.1.108), encoded by lpxC.
- (R)-3-Hydroxytetradecanoyl-[acyl-carrier protein] + UDP-3-O-(3-hydroxytetradecanoyl)-D-glucosamine => acyl carrier protein + H+ + UDP-2,3-bis(3-hydroxytetradecanoyl)glucosamine in the cytoplasm. UDP-3-O-(3-hydroxymyristoyl)glucosamine acyltransferase (EC 2.3.1.191), encoded by lpxD.
- 2,3-Bis(3-hydroxytetradecanoyl)-beta-D-glucosaminyl 1-phosphate + UDP-2,3-bis(3-hydroxytetradecanoyl)glucosamine => H+ + Lipid A Disaccharide + UDP in the cytoplasm. Lipid A disaccaride synthase (EC 2.4.1.182), encoded by lpxB.
- ATP + Lipid A Disaccharide => ADP + H+ + 2,3,2'3'-Tetrakis(beta-hydroxymyristoyl)-D-glucosaminyl-1,6-beta-D-glucosamine 1,4'-bisphosphate in the cytoplasm. Tetraacyldisaccharide 4'kinase (EC 2.7.1.130), encoded by lpxK.
- H2O + UDP-2,3-bis(3-hydroxytetradecanoyl)glucosamine => 2 H+ + 2,3-Bis(3-hydroxytetradecanoyl)-beta-D-glucosaminyl 1-phosphate + UMP in the cytoplasm. UDP-sugar hydrolase (EC 3.6.1.54), encoded by lpxH.
- KDO(2)-lipid IV(A) with laurate + Myristoyl-ACP (n-C14:0ACP) => acyl carrier protein + KDO(2)-lipid (A) in the cytoplasm. Endotoxin Synthesis (myristoyl transferase) (EC 2.3.1.243), encoded by lpxM.
- ADP-L-glycero-D-manno-heptose + KDO(2)-lipid (A) => ADP + H+ + heptosyl-kdo2-lipidA in the cytoplasm. heptosyltransferase I (LPS core synthesis) (EC 2.4), encoded by waaC.
- ADP-L-glycero-D-manno-heptose + heptosyl-kdo2-lipidA => ADP + H+ + heptosyl-heptosyl-kdo2-lipidA in the cytoplasm. heptosyltransferase II (LPS core synthesis) (EC 2), encoded by waaF.
- ATP + heptosyl-heptosyl-kdo2-lipidA => ADP + H+ + phospho-heptosyl-heptosyl-kdo2-lipidA in the cytoplasm. LPS heptose kinase I (LPS core synthesis), encoded by waaP.
- ADP-L-glycero-D-manno-heptose + phospho-heptosyl-heptosyl-kdo2-lipidA => ADP + H+ + heptosyl-phospho-heptosyl-heptosyl-kdo2-lipidA in the cytoplasm. heptosyltransferase III (LPS core synthesis), encoded by waaQ.
- ATP + heptosyl-phospho-heptosyl-heptosyl-kdo2-lipidA => ADP + H+ + phospho-heptosyl-phospho-heptosyl-heptosyl-kdo2-lipidA in the cytoplasm. LPS heptose kinase II (LPS core synthesis), encoded by waaY.
- CMP-3-deoxy-D-manno-octulosonate + phospho-heptosyl-phospho-heptosyl-heptosyl-kdo2-lipidA => CMP + H+ + kdo-phospho-heptosyl-phospho-heptosyl-heptosyl-kdo2-lipidA in the cytoplasm. 3-deoxy-D-manno-octulosonic acid transferase III (LPS core biosynthesis), encoded by waaZ.
- dTDP-L-rhamnose + kdo-phospho-heptosyl-phospho-heptosyl-heptosyl-kdo2-lipidA => dTDP + H+ + inner core oligosaccharide lipid A (E coli) in the cytoplasm. rhamnosyltransferase I (LPS core biosynthesis), encoded by waaS.
- inner core oligosaccharide lipid A (E coli) + UDPglucose => glucosyl-inner core oligosaccharide lipid A + H+ + UDP in the cytoplasm. glucosyltransferase I (LPS core synthesis), encoded by waaG.
- glucosyl-inner core oligosaccharide lipid A + UDPglucose => galactosyl-glucosyl-inner core oligosaccharide lipid A + H+ + UDP in the cytoplasm. galactosyltransferase I (LPS core synthesis), encoded by waaB.
- galactosyl-glucosyl-inner core oligosaccharide lipid A + UDPglucose => glucosyl-galactosyl-glucosyl-inner core oligosaccharide lipid A + H+ + UDP in the cytoplasm. glucosyltransferase II (LPS core synthesis), encoded by waaO.
- glucosyl-galactosyl-glucosyl-inner core oligosaccharide lipid A + UDPglucose => glucosyl-glucosyl-galactosyl-glucosyl-inner core oligosaccharide lipid A + H+ + UDP in the cytoplasm. glucosyltransferase III (LPS core synthesis), encoded by waaJ.
- ADP-L-glycero-D-manno-heptose + glucosyl-glucosyl-galactosyl-glucosyl-inner core oligosaccharide lipid A => ADP + core oligosaccharide lipid A + H+ in the cytoplasm. heptosyltransferase IV (LPS core synthesis) (EC 2.4.1.56), encoded by waaU.
- ATP [cytoplasm] + core oligosaccharide lipid A [cytoplasm] + H2O [cytoplasm] => ADP [cytoplasm] + H+ [cytoplasm] + Phosphate [cytoplasm] + core oligosaccharide lipid A [periplasm]. core oligosaccharide lipid A transport via ABC system (periplasm), encoded by msbA.
- ATP [cytoplasm] + H2O [cytoplasm] + core oligosaccharide lipid A [periplasm] => ADP [cytoplasm] + H+ [cytoplasm] + Phosphate [cytoplasm] + core oligosaccharide lipid A [extracellular]. core oligosaccharide lipid A transport via ABC system (periplasm to extracellular), encoded by lptA and lptB and lptC and lptF and lptG.
- core oligosaccharide lipid A + H+ + Hexadecanoate (n-C16:0) => H2O + hepta-acylated core oligosaccharide lipid A (E. coli) in the extracellular. core oligosaccharide lipid A:hexadecanoate transferase (n-C16:0) (extracellular membrane), encoded by pagP.
- core oligosaccharide lipid A + (O16 antigen)x4 undecaprenyl diphosphate => H+ + (O16 antigen)x4 core oligosaccharide lipid A + Undecaprenyl diphosphate in the periplasm. O16 anitgen (x4) ligase (periplasm), encoded by waaL.
- ATP [cytoplasm] + H2O [cytoplasm] + (O16 antigen)x4 core oligosaccharide lipid A [periplasm] => ADP [cytoplasm] + H+ [cytoplasm] + Phosphate [cytoplasm] + (O16 antigen)x4 core oligosaccharide lipid A [extracellular]. O16 antigen (x4) core oligosaccharide lipid A transport via ABC system (periplasm to extracellular), encoded by lptA and lptB and lptC and lptF and lptG.
- ATP [cytoplasm] + H2O [cytoplasm] + KDO(2)-lipid (A) [cytoplasm] => ADP [cytoplasm] + H+ [cytoplasm] + Phosphate [cytoplasm] + KDO(2)-lipid (A) [periplasm]. lipid A transport via ABC system (periplasm), encoded by msbA.
- ATP [cytoplasm] + H2O [cytoplasm] + KDO(2)-lipid (A) [periplasm] => ADP [cytoplasm] + H+ [cytoplasm] + Phosphate [cytoplasm] + KDO(2)-lipid (A) [extracellular]. lipid A transport via ABC system (periplasm to extracellular), encoded by lptA and lptB and lptC and lptF and lptG.
- H+ + Hexadecanoate (n-C16:0) + KDO(2)-lipid (A) => H2O + hepta-acylated KDO(2)-lipid (A) in the extracellular. Lipid A:hexadecanoate transferase (n-C16:0) (extracellular membrane), encoded by pagP.
- KDO(2)-lipid (A) + phosphatidylethanolamine (dihexadec-9enoyl, n-C16:1) => 1,2-Diacyl-sn-glycerol (dihexadec-9-enoyl, n-C16:1) + phosphoethanolamine KDO(2)-lipid (A) in the periplasm. phosphoethanolamine transferase (c-C16:1), encoded by eptB.
- ATP [cytoplasm] + H2O [cytoplasm] + phosphoethanolamine KDO(2)-lipid (A) [periplasm] => ADP [cytoplasm] + H+ [cytoplasm] + Phosphate [cytoplasm] + phosphoethanolamine KDO(2)-lipid (A) [extracellular]. phosphoethanolamine lipid A transport via ABC system (periplasm to extracellular), encoded by lptA and lptB and lptC and lptF and lptG.
- KDO(2)-lipid (A) + phosphatidylethanolamine (dioctadec-11-enoyl, n-C18:1) => 1,2-Diacyl-sn-glycerol (dioctadec-11-enoyl, n-C18:1) + phosphoethanolamine KDO(2)-lipid (A) in the periplasm. phosphoethanolamine transferase (c-C16:1), encoded by eptB.
- cis-hexadec-9-enoyl-[acyl-carrier protein] (n-C16:1) + KDO(2)-lipid IV(A) => acyl carrier protein + KDO(2)-lipid IV(A) with palmitoleoyl in the cytoplasm. Endotoxin Synthesis (palmitoleoyl ACP), encoded by lpxP.
- KDO(2)-lipid IV(A) with palmitoleoyl + Myristoyl-ACP (n-C14:0ACP) => acyl carrier protein + cold adapted KDO(2)-lipid (A) in the cytoplasm. Endotoxin Synthesis (myristoyl transferase), encoded by lpxM.
- ATP [cytoplasm] + H2O [cytoplasm] + cold adapted KDO(2)-lipid (A) [cytoplasm] => ADP [cytoplasm] + H+ [cytoplasm] + Phosphate [cytoplasm] + cold adapted KDO(2)-lipid (A) [periplasm]. lipid (cold) A transport via ABC system (periplasm), encoded by msbA.
- ATP [cytoplasm] + H2O [cytoplasm] + cold adapted KDO(2)-lipid (A) [periplasm] => ADP [cytoplasm] + H+ [cytoplasm] + Phosphate [cytoplasm] + cold adapted KDO(2)-lipid (A) [extracellular]. cold lipid A transport via ABC system (periplasm to extracellular), encoded by lptA and lptB and lptC and lptF and lptG.
- Acetyl-CoA + rhamanosyl-N-acetylglucosamyl-undecaprenyl diphosphate => O-acetyl-rhamanosyl-N-acetylglucosamyl-undecaprenyl diphosphate + CoA in the cytoplasm. rhamanosyl-N-acetylglucosamyl-undecaprenyl diphosphate O-acetyltransferase (LPS O16 antigen biosynthesis), encoded by wbbJ.
- O-acetyl-rhamanosyl-N-acetylglucosamyl-undecaprenyl diphosphate + UDPglucose => glucosyl-O-acetyl-rhamanosyl-N-acetylglucosamyl-undecaprenyl diphosphate + H+ + UDP in the cytoplasm. glucosyltransferase I (LPS O16 antigen biosynthesis), encoded by wbbK.
- glucosyl-O-acetyl-rhamanosyl-N-acetylglucosamyl-undecaprenyl diphosphate + UDP-D-galacto-1,4-furanose => galactofuranosyl-glucosyl-O-acetyl-rhamanosyl-N-acetylglucosamyl-undecaprenyl diphosphate + H+ + UDP in the cytoplasm. galactofuranosyltransferase (LPS O16 antigen biosynthesis), encoded by wbbI.
- galactofuranosyl-glucosyl-O-acetyl-rhamanosyl-N-acetylglucosamyl-undecaprenyl diphosphate + UDPglucose => H+ + O16 antigen undecaprenyl diphosphate + UDP in the cytoplasm. glucosyltransferase II (LPS O16 antigen biosynthesis), no gene assigned.
- O16 antigen undecaprenyl diphosphate [cytoplasm] => O16 antigen undecaprenyl diphosphate [periplasm]. O16 antigen (flippase, cytoplasm to periplasm), encoded by rfbX.
- 2 O16 antigen undecaprenyl diphosphate => H+ + (O16 antigen)x2 undecaprenyl diphosphate + Undecaprenyl diphosphate in the periplasm. O16 antigen polymerase (periplasm), encoded by wbbH and wzzB.
- (O16 antigen)x2 undecaprenyl diphosphate + O16 antigen undecaprenyl diphosphate => H+ + (O16 antigen)x3 undecaprenyl diphosphate + Undecaprenyl diphosphate in the periplasm. O16 antigen polymerase (periplasm), encoded by wbbH and wzzB.
- (O16 antigen)x3 undecaprenyl diphosphate + O16 antigen undecaprenyl diphosphate => H+ + (O16 antigen)x4 undecaprenyl diphosphate + Undecaprenyl diphosphate in the periplasm. O16 antigen polymerase (periplasm), encoded by wbbH and wzzB.
- Sedoheptulose 7-phosphate => D-Glycero-D-manno-heptose 7-phosphate in the cytoplasm. sedoheptulose 7-phosphate isomerase (EC 5.3.1.28), encoded by gmhA.
- ATP + D-Glycero-D-manno-heptose 7-phosphate => ADP + D-Glycero-D-manno-heptose 1,7-bisphosphate + H+ in the cytoplasm. D-glycero-D-manno-heptose 7-phosphate kinase, encoded by hldE.
- D-Glycero-D-manno-heptose 1,7-bisphosphate + H2O => D-Glycero-D-manno-heptose 1-phosphate + Phosphate in the cytoplasm. D-glycero-D-manno-heptose 1,7-bisphosphate phosphatase, encoded by gmhB.
- ATP + D-Glycero-D-manno-heptose 1-phosphate + H+ => ADP-D-glycero-D-manno-heptose + Diphosphate in the cytoplasm. D-glycero-D-manno-hepose 1-phosphate adenyltransferase (EC 2.7.7.70), encoded by hldE.
- ADP-D-glycero-D-manno-heptose => ADP-L-glycero-D-manno-heptose in the cytoplasm. ADP-D-glycero-D-manno-heptose epimerase (EC 5.1.3.20), encoded by rfaD.
- NAD+ + UDP-D-glucuronate => CO2 + NADH + UDP-4-keto-pyranose in the cytoplasm. UDP-glucuronate C-4'' decarboxylase (EC 1.1.1.305), encoded by arnA.
- L-Glutamate + UDP-4-keto-pyranose <=> 2-Oxoglutarate + uridine 5''-diphospho-{beta}-4-deoxy-4-amino-L-arabinose in the cytoplasm. UDP-4''-ketopentose:UDP-4-amino-4-deoxy-L-arabinose aminotransferase (EC 2.6.1.87), encoded by arnB.
- 10-Formyltetrahydrofolate + uridine 5''-diphospho-{beta}-4-deoxy-4-amino-L-arabinose => H+ + 5,6,7,8-Tetrahydrofolate + uridine 5''-diphospho-{beta}-4-deoxy-4-formamido-L-arabinose in the cytoplasm. UDP-L-Ara4N formyltransferase (EC 2.1.2.13), encoded by arnA.